Organism: Mus musculus
Category: Metabolic

Reactions and transport:
1. NADH + Dihydroxyacetone phosphate + Hydrogen Ion => NAD + Glycerol 3-phosphate; catalysed by Glycerol-3-phosphate dehydrogenase [NAD(+)], cytoplasmic (Gpd1)
2. Palmityl-CoA + Glycerol 3-phosphate => Coenzyme A + LPA(16:0/0:0); catalysed by Glycerol-3-phosphate acyltransferase 1, mitochondrial (Gpam)
3. Transport: LPA(16:0/0:0) [Mitochondrial Outer Membrane] => LPA(16:0/0:0) [Endoplasmic Reticulum Membrane]
4. Oleoyl-CoA + LPA(16:0/0:0) => Coenzyme A + PA(16:0/18:1(9Z)); catalysed by 1-acyl-sn-glycerol-3-phosphate acyltransferase beta (Agpat2)
5. PA(16:0/18:1(9Z)) + Water => DG(16:0/18:1(9Z)/0:0) + Phosphate; catalysed by Phosphatidate phosphatase LPIN1 (Lpin1)
6. DG(16:0/18:1(9Z)/0:0) + alpha-Linolenoyl-CoA => Coenzyme A + TG(16:0/18:1(9Z)/18:3(9Z,12Z,15Z)); catalysed by Diacylglycerol O-acyltransferase 1 (Dgat1)

Linked pathways:
Glycolysis via Dihydroxyacetone phosphate

Proteins:
Diacylglycerol O-acyltransferase 1 (Dgat1, Q9Z2A7); Glycerol-3-phosphate acyltransferase 1, mitochondrial (Gpam, Q61586); Phosphatidate phosphatase LPIN1 (Lpin1, Q91ZP3); 1-acyl-sn-glycerol-3-phosphate acyltransferase beta (Agpat2, Q8K3K7); Glycerol-3-phosphate dehydrogenase [NAD(+)], cytoplasmic (Gpd1, P13707)

Metabolites:
Coenzyme A; DG(16:0/18:1(9Z)/0:0); Dihydroxyacetone phosphate; Glycerol 3-phosphate; Hydrogen Ion; LPA(16:0/0:0); NAD; NADH; Oleoyl-CoA; PA(16:0/18:1(9Z)); Palmityl-CoA; Phosphate; TG(16:0/18:1(9Z)/18:3(9Z,12Z,15Z)); Water; alpha-Linolenoyl-CoA

Summary:
A triglyceride (TG, triacylglycerol, TAG, or triacylglyceride) is an ester derived from glycerol and three fatty acids. Triglycerides are the main constituents of body fat in humans and other animals, as well as vegetable fat. They are also present in the blood to enable the bidirectional transference of adipose fat and blood glucose from the liver, and are a major component of human skin oils (Wikipedia). De novo biosynthesis of triglycerides is also known as the phosphatidic acid pathway, and it is mainly associated with the liver and adipose tissue. All membrane-localized enzymes are coloured dark green in the image. First, dihydroxyacetone phosphate (or glycerone phosphate) from glycolysis is used by the cytosolic enzyme glycerol-3-phosphate dehydrogenase [NAD(+)] to synthesize sn-glycerol 3-phosphate. Second, the mitochondrial outer membrane enzyme glycerol-3-phosphate acyltransferase esterifies an acyl-group to the sn-1 position of sn-glycerol 3-phosphate to form 1-acyl-sn-glycerol 3-phosphate (lysophosphatidic acid or LPA). The next three steps are localized to the endoplasmic reticulum membrane. The enzyme 1-acyl-sn-glycerol-3-phosphate acyltransferase converts LPA into phosphatidic acid (1,2-diacyl-sn-glycerol 3-phosphate) by esterifying an acyl-group to the sn-2 position of the glycerol backbone. Next, magnesium-dependent phosphatidate phosphatase catalyzes the conversion of phosphatidic acid into diacylglycerol. Last, the enzyme diacylglycerol O-acyltransferase synthesizes triacylglycerol from diacylglycerol and a fatty acyl-CoA.

Pathway: De Novo Triacylglycerol Biosynthesis TG(16:0/18:1(9Z)/18:3(9Z,12Z,15Z)) (SMP0065223, PW066233)